One subsystem of Generated by homology with MetaCyc database (JunGeng/Microbiota-D3), a genome-scale metabolic model of Roseburia intestinalis: 8 reactions and 10 genes.

1. guanine deaminase, EC 3.5.4.3
   guanine + H+ + H2O → ammonium + xanthine  (system)
   Genes: WP_044998492.1

2. serine hydroxymethyltransferase;5,10-methylenetetrahydrofolate:glycine hydroxymethyltransferase, EC 2.1.2.1
   L-serine + H4PteGlun ⇌ glycine + (-)CH2H4folate + H2O  (system)
   Genes: WP_006856449.1

3. NADP-dependent methylene tetrahydrofolate dehydrogenase;NADP+-dependent methylenetetrahydrofolate dehydrogenase;NADP-dependent methylenetetrahydrofolate dehydrogenase;5,10-methylenetetrahydrofolate:NADP+ oxidoreductase, EC 1.5.1.5
   (-)CH2H4folate + NADP+ ⇌ 5-10-METHENYL-THF-GLU-N + NADPH  (system)
   Genes: WP_044998497.1

4. methenyl tetrahydrofolate cyclohydrolase;methenyltetrahydrofolate cyclohydrolase;5,10-methenyltetrahydrofolate 5-hydrolase (decyclizing);5,10-methenyl-tetrahydropteroyl-[gamma-Glu] 5-hydrolase (decyclizing), EC 3.5.4.9
   5-10-METHENYL-THF-GLU-N + H2O ⇌ FORMYL-THF-GLU-N + H+  (system)
   Genes: WP_006855594.1 or WP_044998497.1

5. 2-iminopropanoate deaminase, EC 3.5.99.10
   2-iminopropanoate + H2O → ammonium + pyruvate  (system)
   Genes: WP_006855202.1 or WP_006858625.1

6. pyruvate synthase;pyruvate:ferredoxin oxidoreductase;pyruvate ferredoxin oxidoreductase;pyruvate-ferredoxin oxidoreductase, EC 1.2.7.1
   coenzyme A + 2 Oxidized-ferredoxins + pyruvate ⇌ acetyl-CoA + CO2 + H+ + 2 Reduced-ferredoxins  (system)
   Genes: WP_006857137.1 or WP_006857953.1

7. phosphate acetyltransferase;phosphotransacetylase, EC 2.3.1.8
   acetyl-CoA + phosphate ⇌ acetyl phosphate + coenzyme A  (system)
   Genes: WP_015561558.1

8. acetate kinase, EC 2.7.2.1
   acetate + ATP ⇌ acetyl phosphate + ADP  (system)
   Genes: WP_006858548.1

Genes: WP_044998492.1, WP_006856449.1, WP_006855202.1, WP_006858625.1, WP_006858548.1, WP_006857137.1, WP_006857953.1, WP_015561558.1, WP_044998497.1, WP_006855594.1

Subsystem: purine nucleobases degradation II (anaerobic)